AGORA2 Pseudomonas putida ND6: Purine catabolism
Organism: Pseudomonas putida ND6
12 reactions and 14 genes.
Reactions are grouped by the subsystem they have in other AGORA2 strains.

reaction | equation | compartment | EC | gene rule | PMID
5aizc decarboxylase | 5-amino-1-(5-phospho-D-ribosyl)imidazole-4-carboxylate + H+ -> 5-amino-1-(5-phospho-D-ribosyl)imidazole + CO2 | cytoplasm | 4.1.1.21 | (YSA_RS12905 and YSA_RS12900) or YSA_RS12900 or YSA_RS12905 | -
Adenosine Deaminase | Adenosine + H2O + H+ -> Inosine + Ammonium | cytoplasm | 3.5.4.4 | YSA_RS16230 | -
Purine-Nucleoside Phosphorylase (Inosine) | Inosine + phosphate <-> Hypoxanthine + alpha-D-Ribose 1-phosphate | cytoplasm | 2.4.2.1, 2.4.2.15 | YSA_RS11750 | -
Purine-Nucleoside Phosphorylase (Deoxyinosine) | Deoxyinosine + phosphate <-> 2-Deoxy-D-ribose 1-phosphate + Hypoxanthine | cytoplasm | 2.4.2.1, 2.4.2.4 | YSA_RS11750 | -
Purine-Nucleoside Phosphorylase (Deoxyadenosine) | 2-deoxyadenosine + phosphate <-> 2-Deoxy-D-ribose 1-phosphate + Adenine | cytoplasm | 2.4.2.1 | YSA_RS11750 | -
Purine-Nucleoside Phosphorylase (Deoxyguanosine) | Deoxyguanosine + phosphate <-> 2-Deoxy-D-ribose 1-phosphate + Guanine | cytoplasm | 2.4.2.1, 2.4.2.4 | YSA_RS11750 | -
Guanine Deaminase | Guanine + H2O + H+ -> Ammonium + Xanthine | cytoplasm | 3.5.4.3 | YSA_RS21510 or YSA_RS01500 | -
xanthine phosphoribosyltransferase | 5-Phospho-alpha-D-ribose 1-diphosphate + Xanthine -> Diphosphate + Xanthosine 5-phosphate | cytoplasm | 2.4.2.22, 2.4.2.8 | YSA_RS17105 or YSA_RS12315 | -
Xanthine:NAD+ Oxidoreductase | H2O + NAD+ + Xanthine -> H+ + NADH + Urate | cytoplasm | 1.17.1.4 | YSA_RS28320 or (YSA_RS21525 and YSA_RS21525 and YSA_RS21520) | -
Purine-Nucleoside Phosphorylase (Guanosine) | Guanosine + phosphate <-> Guanine + alpha-D-Ribose 1-phosphate | cytoplasm | 2.4.2.1, 2.4.2.15 | YSA_RS11750 | -
adenosine hydrolase | Adenosine + H2O -> Adenine + D-ribose | cytoplasm | 3.2.2.8 | YSA_RS02715 | -
5-Nucleotidase (IMP) | H2O + IMP -> Inosine + phosphate | cytoplasm | 3.1.3.5, 3.1.3.99 | YSA_RS01785 or YSA_RS07695 | -

Genes: YSA_RS12905, YSA_RS12900, YSA_RS16230, YSA_RS02715, YSA_RS21510, YSA_RS01500, YSA_RS01785, YSA_RS07695, YSA_RS11750, YSA_RS17105, YSA_RS12315, YSA_RS28320, YSA_RS21525, YSA_RS21520